One subsystem of Path2Models BMID000000141479, a genome-scale metabolic model of Helicobacter pylori (strain J99 / ATCC 700824): 5 reactions and 6 genes.
The model assigns no subsystems; reactions are grouped by the KEGG pathway of their KEGG reaction, so a group may be only a fragment of its pathway. Arrows are two-way because the pipeline did not curate directions.

- beta-D-fructofuranose 6-phosphate(2-) <=> alpha-D-glucose 6-phosphate(2-) in the intracellular. alpha-D-Glucose 6-phosphate ketol-isomerase (EC 5.3.1.9), encoded by jhp1093 or MetaCyc_GJB9_1121_MONOMER.
- alpha-D-glucose 6-phosphate(2-) <=> alpha-D-glucose 1-phosphate(2-) in the intracellular. alpha-D-Glucose 1-phosphate 1,6-phosphomutase (EC 5.4.2.10, 5.4.2.2, 5.4.2.5, 5.4.2.6, 5.4.2.8), encoded by jhp1196.
- H(+) + diphosphate(3-) + UDP-D-glucose(2-) <=> H(+) + UTP (3-) + alpha-D-glucose 1-phosphate(2-) in the intracellular. UTP:alpha-D-glucose-1-phosphate uridylyltransferase (EC 2.7.7.9), encoded by jhp0591 or MetaCyc_GJB9_602_MONOMER.
- H(+) + alpha-D-glucose 6-phosphate(2-) + ADP <=> ATP + alpha-D-glucose in the intracellular. ATP:alpha-D-glucose 6-phosphotransferase (EC 2.7.1.1, 2.7.1.2), encoded by jhp1029.
- H2O + alpha-D-glucose 6-phosphate(2-) <=> phosphate + alpha-D-glucose in the intracellular. alpha-D-Glucose 6-phosphate phosphohydrolase (EC 3.1.3.9), encoded by jhp1029.

Subsystem: Starch and sucrose metabolism